Phenylpropanoid biosynthesis in an organism or community that the file does not name
Subsystem of GCM_P1_P3 (itsamit/GCM), a genome-scale metabolic model of an organism or community that the file does not name. It holds 9 reactions and 3 genes.
The model file names no subsystems; reactions are grouped by the subsystem or pathway that their identifiers have in BiGG, VMH, KEGG or MetaCyc, so a group may be only a fragment of its pathway.

- Sinapaldehyde + H2O + NAD <=> Sinapate + NADH + 2 H+ in the c0ml. sinapoyl aldehyde:NAD oxidoreductase (EC 1.2.1.68), encoded by fig|6666666.1000594.peg.1756.
- H2O + NADP + Sinapaldehyde <=> NADPH + 2 H+ + Sinapate in the c0ml. sinapoyl aldehyde:NADP oxidoreductase (EC 1.2.1.68), encoded by fig|6666666.1000594.peg.1756.
- Ferulaldehyde + H2O + NAD <=> Ferulate + NADH + 2 H+ in the c0ml. Coniferyl aldehyde:NAD oxidoreductase (EC 1.2.1.68), encoded by fig|6666666.1000594.peg.1756.
- H2O + NADP + Ferulaldehyde <=> NADPH + 2 H+ + Ferulate in the c0ml. Coniferyl aldehyde:NADP oxidoreductase (EC 1.2.1.68), encoded by fig|6666666.1000594.peg.1756.
- Sinapaldehyde + H2O + NAD <=> Sinapate + NADH + 2 H+ in the c0csp. sinapoyl aldehyde:NAD oxidoreductase (EC 1.2.1.68), encoded by fig|6666666.1000126.peg.2742.
- H2O + NADP + Sinapaldehyde <=> NADPH + 2 H+ + Sinapate in the c0csp. sinapoyl aldehyde:NADP oxidoreductase (EC 1.2.1.68), encoded by fig|6666666.1000126.peg.2742.
- beta-D-Glucosyl-2-coumarinate + H2O <=> 2-Coumarinate + D-Glucose in the c0csp. beta-D-Glucosyl-2-coumarinate glucohydrolase (EC 3.2.1.21), encoded by fig|6666666.1000126.peg.222.
- Ferulaldehyde + H2O + NAD <=> Ferulate + NADH + 2 H+ in the c0csp. Coniferyl aldehyde:NAD oxidoreductase (EC 1.2.1.68), encoded by fig|6666666.1000126.peg.2742.
- H2O + NADP + Ferulaldehyde <=> NADPH + 2 H+ + Ferulate in the c0csp. Coniferyl aldehyde:NADP oxidoreductase (EC 1.2.1.68), encoded by fig|6666666.1000126.peg.2742.

Genes: fig|6666666.1000594.peg.1756, fig|6666666.1000126.peg.2742, fig|6666666.1000126.peg.222